One subsystem of AGORA2 Streptococcus agalactiae BSU442, a genome-scale metabolic model of Streptococcus agalactiae BSU442, version 2.01: 467 reactions and 131 genes (part 2 of 3).

160. transport of D-Glucuronate Diclofenac Acyl Glucuronide
   Diclofenac Acyl Glucuronide [extracellular space] → Diclofenac Acyl Glucuronide [cytosol]
   Genes: 1154826.3.1520_58.peg

161. beta-glucuronidase reaction product export Diclofenac
   Diclofenac [cytosol] → Diclofenac [extracellular space]

162. transport of D-Glucuronate Di-N-Desethylamiodarone Glucuronide Conjugate (DDEA_Glc)
   Di-N-Desethylamiodarone Glucuronide Conjugate (DDEA_Glc) [extracellular space] → Di-N-Desethylamiodarone Glucuronide Conjugate (DDEA_Glc) [cytosol]
   Genes: 1154826.3.1520_58.peg

163. beta-glucuronidase reaction product export Di-N-Desethylamiodarone (DDEA)
   Di-N-Desethylamiodarone (DDEA) [cytosol] → Di-N-Desethylamiodarone (DDEA) [extracellular space]

164. transport of D-Glucuronate Desmethylastemozole Glucuronide
   Desmethylastemozole Glucuronide [extracellular space] → Desmethylastemozole Glucuronide [cytosol]
   Genes: 1154826.3.1520_58.peg

165. beta-glucuronidase reaction product export Desmethylastemizole
   Desmethylastemizole [cytosol] → Desmethylastemizole [extracellular space]

166. Gemcitabine (2,2-difluorodeoxycytidine) Purine nucleoside ABC transporter
   ATP [cytosol] + Gemcitabine [extracellular space] + H2O [cytosol] → ADP [cytosol] + Gemcitabine [cytosol] + H+ [cytosol] + phosphate [cytosol]
   Genes: 1154826.3.179_23.peg or 1154826.3.185_22.peg or 1154826.3.186_23.peg or 1154826.3.187_24.peg or 1154826.3.188_25.peg

167. 2,2-Difluorodeoxyuridine export
   2,2-Difluorodeoxyuridine [cytosol] → 2,2-Difluorodeoxyuridine [extracellular space]
   Genes: 1154826.3.179_23.peg or 1154826.3.185_22.peg or 1154826.3.186_23.peg or 1154826.3.187_24.peg or 1154826.3.188_25.peg

168. transport of D-Glucuronate Digoxin 16-Glucuronide
   Digoxin 16-Glucuronide [extracellular space] → Digoxin 16-Glucuronide [cytosol]
   Genes: 1154826.3.1520_58.peg

169. beta-glucuronidase reaction product export Digoxin
   Digoxin [cytosol] → Digoxin [extracellular space]

170. transport of D-Glucuronate Deleobuvir Glucuronide
   Deleobuvir Glucuronide [extracellular space] → Deleobuvir Glucuronide [cytosol]
   Genes: 1154826.3.1520_58.peg

171. beta-glucuronidase reaction product export Deleobuvir
   Deleobuvir [cytosol] → Deleobuvir [extracellular space]

172. beta-glucuronidase reaction product export 5-O-Desmethyl Donepezil
   5-O-Desmethyl Donepezil [cytosol] → 5-O-Desmethyl Donepezil [extracellular space]

173. beta-glucuronidase reaction product export 6-O-Desmethyldonepezil
   6-O-Desmethyldonepezil [cytosol] → 6-O-Desmethyldonepezil [extracellular space]

174. transport of D-Glucuronate Donepezil Metabolite M11
   Donepezil Metabolite M11 [extracellular space] → Donepezil Metabolite M11 [cytosol]
   Genes: 1154826.3.1520_58.peg

175. transport of D-Glucuronate Donepezil Metabolite M12
   Donepezil Metabolite M12 [extracellular space] → Donepezil Metabolite M12 [cytosol]
   Genes: 1154826.3.1520_58.peg

176. transport of D-Glucuronate Donepezil Metabolite M13
   Donepezil Metabolite M13 [extracellular space] → Donepezil Metabolite M13 [cytosol]
   Genes: 1154826.3.1520_58.peg

177. transport of D-Glucuronate Donepezil Metabolite M14
   Donepezil Metabolite M14 [extracellular space] → Donepezil Metabolite M14 [cytosol]
   Genes: 1154826.3.1520_58.peg

178. beta-glucuronidase reaction product export Donepezil Metabolite M9
   Donepezil Metabolite M9 [cytosol] → Donepezil Metabolite M9 [extracellular space]

179. transport of D-Glucuronate Etravarine Dihydroxylated Glucuronide
   Etravarine Dihydroxylated Glucuronide [extracellular space] → Etravarine Dihydroxylated Glucuronide [cytosol]
   Genes: 1154826.3.1520_58.peg

180. beta-glucuronidase reaction product export Etravarine Dihydroxylated (M4  M5  M6)
   Etravarine Dihydroxylated (M4, M5, M6) [cytosol] → Etravarine Dihydroxylated (M4, M5, M6) [extracellular space]

181. transport of D-Glucuronate Dihydroxyvoriconazole Glucuronide
   Dihydroxyvoriconazole Glucuronide [extracellular space] → Dihydroxyvoriconazole Glucuronide [cytosol]
   Genes: 1154826.3.1520_58.peg

182. beta-glucuronidase reaction product export Dihydroxyvoriconazole
   Dihydroxyvoriconazole [cytosol] → Dihydroxyvoriconazole [extracellular space]

183. Deoxyribose transport via ABC system
   ATP [cytosol] + 2-deoxy-D-ribose [extracellular space] + H2O [cytosol] → ADP [cytosol] + 2-deoxy-D-ribose [cytosol] + H+ [cytosol] + phosphate [cytosol]
   Genes: SAG0097_RS113895 and SAG0097_RS113885 and SAG0097_RS113890 and SAG0097_RS113880
   MetaNetX MNXR53371

184. transport of D-Glucuronate Dextrorphan O-Glucuronide
   Dextrorphan O-Glucuronide [extracellular space] → Dextrorphan O-Glucuronide [cytosol]
   Genes: 1154826.3.1520_58.peg

185. beta-glucuronidase reaction product export Dextrorphan
   Dextrorphan [cytosol] → Dextrorphan [extracellular space]

186. D-Lactate Transport via Proton Symport
   H+ [extracellular space] + D-lactate [extracellular space] ⇌ H+ [cytosol] + D-lactate [cytosol]
   MetaNetX MNXR97838

187. transport of D-Glucuronate Efavirenz Glucuronide
   Efavirenz Glucuronide [extracellular space] → Efavirenz Glucuronide [cytosol]
   Genes: 1154826.3.1520_58.peg

188. beta-glucuronidase reaction product export Efavirenz
   Efavirenz [cytosol] → Efavirenz [extracellular space]

189. transport of D-Glucuronate Eltrombopag Glucuronide (M2)
   Eltrombopag Glucuronide (M2) [extracellular space] → Eltrombopag Glucuronide (M2) [cytosol]
   Genes: 1154826.3.1520_58.peg

190. transport of D-Glucuronate Eltrombopag M3 (Glucuronide Conjugate)
   Eltrombopag M3 (Glucuronide Conjugate) [extracellular space] → Eltrombopag M3 (Glucuronide Conjugate) [cytosol]
   Genes: 1154826.3.1520_58.peg

191. transport of D-Glucuronate Eltrombopag M4 (Glucuronide Conjugate)
   Eltrombopag M4 (Glucuronide Conjugate) [extracellular space] → Eltrombopag M4 (Glucuronide Conjugate) [cytosol]
   Genes: 1154826.3.1520_58.peg

192. beta-glucuronidase reaction product export Eltrombopag
   Eltrombopag [cytosol] → Eltrombopag [extracellular space]

193. beta-glucuronidase reaction product export estradiol
   Estradiol c [cytosol] → Estradiol c [extracellular space]

194. Transport of estradiol-17-glucuronide
   17beta-estradiol 3-glucosiduronic acid [extracellular space] → 17beta-estradiol 3-glucosiduronic acid [cytosol]
   Genes: 1154826.3.1520_58.peg

195. beta-glucuronidase reaction product export estriol
   Estriol c [cytosol] → Estriol c [extracellular space]

196. beta-glucuronidase reaction product export estrone
   Estrone cytosol [cytosol] → Estrone cytosol [extracellular space]

197. Transport of Estrone-3-glucuronide
   estrone 3-glucosiduronic acid [extracellular space] → estrone 3-glucosiduronic acid [cytosol]
   Genes: 1154826.3.1520_58.peg

198. ethanol reversible transport via proton symport
   Ethanol [extracellular space] + H+ [extracellular space] ⇌ Ethanol [cytosol] + H+ [cytosol]

199. transport of D-Glucuronate Ezetimibe Glucuronide
   Ezetimibe Glucuronide [extracellular space] → Ezetimibe Glucuronide [cytosol]
   Genes: 1154826.3.1520_58.peg

200. beta-glucuronidase reaction product export Ezetimibe
   Ezetimibe [cytosol] → Ezetimibe [extracellular space]

201. iron (II) transport via ABC system
   ATP [cytosol] + Fe2+ [extracellular space] + H2O [cytosol] → ADP [cytosol] + Fe2+ [cytosol] + H+ [cytosol] + phosphate [cytosol]
   MetaNetX MNXR2211

202. iron (III) transport via ABC system, EC 3.6.3.30
   ATP [cytosol] + Fe3+ [extracellular space] + H2O [cytosol] → ADP [cytosol] + Fe3+ [cytosol] + H+ [cytosol] + phosphate [cytosol]
   MetaNetX MNXR2227

203. Ferrichrome transport via ABC module
   ATP [cytosol] + Ferrichrome [extracellular space] + H2O [cytosol] → ADP [cytosol] + Ferrichrome [cytosol] + H+ [cytosol] + phosphate [cytosol]
   Genes: unknown genes and SAG0097_RS112880) or unknown genes and (SAG0097_RS113240 or SAG0097_RS112890) and unknown gene)
   MetaNetX MNXR2233

204. iron (III) dicitrate transport via ABC system
   ATP [cytosol] + 2 Citrate [extracellular space] + Fe3+ [extracellular space] + H2O [cytosol] → ADP [cytosol] + 2 Citrate [cytosol] + Fe3+ [cytosol] + H+ [cytosol] + phosphate [cytosol]
   Genes: SAG0097_RS112895
   MetaNetX MNXR2236

205. Folate Transport by ABCa11
   ATP [cytosol] + Folate [cytosol] + H2O [cytosol] → ADP [cytosol] + Folate [extracellular space] + H+ [cytosol] + phosphate [cytosol]
   Genes: 1154826.3.251_26.peg

206. formate transport via diffusion
   Formate [extracellular space] ⇌ Formate [cytosol]

207. D-fructose transport via PEP:Pyr PTS
   D-Fructose [extracellular space] + Phosphoenolpyruvate [cytosol] → D-Fructose 1-phosphate [cytosol] + Pyruvate [cytosol]
   Genes: SAG0097_RS113490 and SAG0097_RS113490 and SAG0097_RS113490 and unknown gene and SAG0097_RS116555
   MetaNetX MNXR82881

208. transport of D-Glucuronate fluvstatin-glucuronide
   fluvstatin-glucuronide [extracellular space] → fluvstatin-glucuronide [cytosol]
   Genes: 1154826.3.1520_58.peg

209. transport of D-Glucuronate des-isopropyl-dihydro-fluvastatin-tetranor-glucuronide
   des-isopropyl-dihydro-fluvastatin-tetranor-glucuronide [extracellular space] → des-isopropyl-dihydro-fluvastatin-tetranor-glucuronide [cytosol]
   Genes: 1154826.3.1520_58.peg

210. beta-glucuronidase reaction product export des-isopropyl-dihydro-fluvastatin-tetranor
   des-isopropyl-dihydro-fluvastatin-tetranor [cytosol] → des-isopropyl-dihydro-fluvastatin-tetranor [extracellular space]

211. beta-glucuronidase reaction product export fluvastatin
   fluvastatin [cytosol] → fluvastatin [extracellular space]

212. Galactitol transport via PEP:Pyr PTS
   galactitol [extracellular space] + Phosphoenolpyruvate [cytosol] → Galactitol 1-phosphate [cytosol] + Pyruvate [cytosol]
   Genes: unknown genes and SAG0097_RS116555 and SAG0097_RS118815
   MetaNetX MNXR2532

213. D-galactose transport via ABC system, EC 3.6.3.17
   ATP [cytosol] + D-Galactose [extracellular space] + H2O [cytosol] → ADP [cytosol] + D-Galactose [cytosol] + H+ [cytosol] + phosphate [cytosol]
   MetaNetX MNXR50923

214. D-glucosamine transport via PEP:Pyr PTS
   D-Glucosamine [extracellular space] + Phosphoenolpyruvate [cytosol] → D-Glucosamine 6-phosphate [cytosol] + Pyruvate [cytosol]
   Genes: unknown gene and SAG0097_RS116555
   MetaNetX MNXR2545

215. gbbtn[c] ABC transport
   ATP [cytosol] + gamma-butyrobetaine [extracellular space] + H2O [cytosol] → ADP [cytosol] + gamma-butyrobetaine [cytosol] + H+ [cytosol] + phosphate [cytosol]
   Genes: SAG0097_RS118850 and SAG0097_RS118855 and SAG0097_RS118855
   MetaNetX MNXR93926

216. transport of D-Glucuronate glucuronide-conjugate of 3-methoxy-acetaminophen
   glucuronide-conjugate of 3-methoxy-acetaminophen [extracellular space] → glucuronide-conjugate of 3-methoxy-acetaminophen [cytosol]
   Genes: 1154826.3.1520_58.peg

217. glucuronate transport in via proton symport
   D-glucuronate [extracellular space] + H+ [extracellular space] ⇌ D-glucuronate [cytosol] + H+ [cytosol]
   MetaNetX MNXR2684

218. D-glucose transport via ABC system, EC 3.6.3.17
   ATP [cytosol] + D-glucose [extracellular space] + H2O [cytosol] → ADP [cytosol] + D-glucose [cytosol] + H+ [cytosol] + phosphate [cytosol]
   Genes: SAG0097_RS111800
   MetaNetX MNXR93922

219. D-glucose transport via PEP:Pyr PTS
   D-glucose [extracellular space] + Phosphoenolpyruvate [cytosol] → D-Glucose 6-phosphate [cytosol] + Pyruvate [cytosol]
   Genes: unknown genes and SAG0097_RS116555 and unknown genes or (SAG0097_RS111635 and SAG0097_RS111635)
   MetaNetX MNXR93928

220. L-glutamine transport via ABC system, EC 3.6.3.21
   ATP [cytosol] + L-glutamine [extracellular space] + H2O [cytosol] → ADP [cytosol] + L-glutamine [cytosol] + H+ [cytosol] + phosphate [cytosol]
   Genes: 1154826.3.630_24.peg
   MetaNetX MNXR2704

221. transport of D-Glucuronate Galantamine Glucuronide
   Galantamine Glucuronide [extracellular space] → Galantamine Glucuronide [cytosol]
   Genes: 1154826.3.1520_58.peg

222. beta-glucuronidase reaction product export Galantamine
   Galantamine [cytosol] → Galantamine [extracellular space]

223. L-glutamate transport via proton symport, reversible
   L-glutamate [extracellular space] + H+ [extracellular space] ⇌ L-glutamate [cytosol] + H+ [cytosol]
   MetaNetX MNXR31615

224. Glycyl-L-asparagine transport via ABC system
   ATP [cytosol] + Glycyl-L-asparagine [extracellular space] + H2O [cytosol] → ADP [cytosol] + Glycyl-L-asparagine [cytosol] + H+ [cytosol] + phosphate [cytosol]
   Genes: SAG0097_RS119765 or (SAG0097_RS0111085 or SAG0097_RS119775) or (SAG0097_RS118320 or SAG0097_RS119770) or (SAG0097_RS119785 or SAG0097_RS112740)
   MetaNetX MNXR66738

225. Glycyl-L-aspartate transport via ABC system
   ATP [cytosol] + Glycyl-L-aspartate [extracellular space] + H2O [cytosol] → ADP [cytosol] + Glycyl-L-aspartate [cytosol] + H+ [cytosol] + phosphate [cytosol]
   Genes: SAG0097_RS119765 or (SAG0097_RS0111085 or SAG0097_RS119775) or (SAG0097_RS118320 or SAG0097_RS119770) or (SAG0097_RS112740 or SAG0097_RS119785)
   MetaNetX MNXR66732

226. Glycine betaine transport via ABC system
   ATP [cytosol] + glycine betaine [extracellular space] + H2O [cytosol] → ADP [cytosol] + glycine betaine [cytosol] + H+ [cytosol] + phosphate [cytosol]
   Genes: (SAG0097_RS118855 and SAG0097_RS118855 and SAG0097_RS118850) or SAG0097_RS115365 or SAG0097_RS0111240 or SAG0097_RS118850
   MetaNetX MNXR2744

227. Glycine betaine transport via proton symport, reversible
   glycine betaine [extracellular space] + H+ [extracellular space] ⇌ glycine betaine [cytosol] + H+ [cytosol]
   Genes: SAG0097_RS119400
   MetaNetX MNXR2745

228. glycerol-3-phosphate transport in via proton symport irreversible
   Glycerol 3-phosphate [extracellular space] + H+ [extracellular space] → Glycerol 3-phosphate [cytosol] + H+ [cytosol]
   Genes: WP_000914221.1 or SAG0097_RS113035

229. Gly-Cys ABC transporter
   ATP [cytosol] + Gly-Cys [extracellular space] + H2O [cytosol] → ADP [cytosol] + Gly-Cys [cytosol] + H+ [cytosol] + phosphate [cytosol]
   Genes: SAG0097_RS119765 or (SAG0097_RS119775 or SAG0097_RS0111085) or (SAG0097_RS118320 or SAG0097_RS119770) or (SAG0097_RS119785 or SAG0097_RS112740)
   MetaNetX MNXR29608

230. Glycerol Transport via Channel
   Glycerol [cytosol] ⇌ Glycerol [extracellular space]
   Genes: SAG0097_RS112450 or SAG0097_RS114645
   MetaNetX MNXR100343

231. Glycyl-L-glutamine transport via ABC system
   ATP [cytosol] + Glycyl-L-glutamine [extracellular space] + H2O [cytosol] → ADP [cytosol] + Glycyl-L-glutamine [cytosol] + H+ [cytosol] + phosphate [cytosol]
   Genes: SAG0097_RS119765 or (SAG0097_RS0111085 or SAG0097_RS119775) or (SAG0097_RS118320 or SAG0097_RS119770) or (SAG0097_RS119785 or SAG0097_RS112740)
   MetaNetX MNXR66739

232. Glycyl-L-glutamate transport via ABC system
   ATP [cytosol] + Glycyl-L-glutamate [extracellular space] + H2O [cytosol] → ADP [cytosol] + Glycyl-L-glutamate [cytosol] + H+ [cytosol] + phosphate [cytosol]
   Genes: SAG0097_RS119765 or (SAG0097_RS0111085 or SAG0097_RS119775) or (SAG0097_RS119770 or SAG0097_RS118320) or (SAG0097_RS119785 or SAG0097_RS112740)
   MetaNetX MNXR66729

233. Transport of Glycylleucine by the Apical Pept1 Amino Acid Transporters
   Glycylleucine [extracellular space] + H+ [extracellular space] → Glycylleucine [cytosol] + H+ [cytosol]
   Genes: SAG0097_RS119765 or (SAG0097_RS0111085 or SAG0097_RS119775) or (SAG0097_RS118320 or SAG0097_RS119770) or (SAG0097_RS112740 or SAG0097_RS119785)
   MetaNetX MNXR100350

234. Glycyl-L-methionine transport via ABC system
   ATP [cytosol] + Glycyl-L-methionine [extracellular space] + H2O [cytosol] → ADP [cytosol] + Glycyl-L-methionine [cytosol] + H+ [cytosol] + phosphate [cytosol]
   Genes: SAG0097_RS119765 or (SAG0097_RS0111085 or SAG0097_RS119775) or (SAG0097_RS118320 or SAG0097_RS119770) or (SAG0097_RS119785 or SAG0097_RS112740)
   MetaNetX MNXR66730

235. Glycyl-L-phenylalanine transport via ABC system
   ATP [cytosol] + Glycylphenylalanine [extracellular space] + H2O [cytosol] → ADP [cytosol] + Glycylphenylalanine [cytosol] + H+ [cytosol] + phosphate [cytosol]
   Genes: SAG0097_RS119765 or (SAG0097_RS0111085 or SAG0097_RS119775) or (SAG0097_RS118320 or SAG0097_RS119770) or (SAG0097_RS112740 or SAG0097_RS119785)
   MetaNetX MNXR29610

236. Glycyl-L-proline transport via ABC system
   ATP [cytosol] + Glycylproline [extracellular space] + H2O [cytosol] → ADP [cytosol] + Glycylproline [cytosol] + H+ [cytosol] + phosphate [cytosol]
   Genes: SAG0097_RS119765 or (SAG0097_RS119775 or SAG0097_RS0111085) or (SAG0097_RS118320 or SAG0097_RS119770) or (SAG0097_RS119785 or SAG0097_RS112740)
   MetaNetX MNXR27780

237. Glycyl-L-tyrosine transport via ABC system
   ATP [cytosol] + Glycyl-L-tyrosine [extracellular space] + H2O [cytosol] → ADP [cytosol] + Glycyl-L-tyrosine [cytosol] + H+ [cytosol] + phosphate [cytosol]
   Genes: SAG0097_RS119765 or (SAG0097_RS0111085 or SAG0097_RS119775) or (SAG0097_RS118320 or SAG0097_RS119770) or (SAG0097_RS112740 or SAG0097_RS119785)
   MetaNetX MNXR29611

238. transport of D-Glucuronate Gemfibrozil 1-O-Beta-Glucuronide
   Gemfibrozil 1-O-Beta-Glucuronide [extracellular space] → Gemfibrozil 1-O-Beta-Glucuronide [cytosol]
   Genes: 1154826.3.1520_58.peg

239. transport of D-Glucuronate M3 Glucuronide
   M3 Glucuronide [extracellular space] → M3 Glucuronide [cytosol]
   Genes: 1154826.3.1520_58.peg

240. beta-glucuronidase reaction product export Gemfibrozil M3 (Benzoic Acid Metabolite)
   Gemfibrozil M3 (Benzoic Acid Metabolite) [cytosol] → Gemfibrozil M3 (Benzoic Acid Metabolite) [extracellular space]

241. transport of D-Glucuronate M2 Glucuronide
   M2 Glucuronide [extracellular space] → M2 Glucuronide [cytosol]
   Genes: 1154826.3.1520_58.peg

242. beta-glucuronidase reaction product export Gemfibrozil M2 (Benzyl Alcohol Metabolite)
   Gemfibrozil M2 (Benzyl Alcohol Metabolite) [cytosol] → Gemfibrozil M2 (Benzyl Alcohol Metabolite) [extracellular space]

243. transport of D-Glucuronate M1 Glucuronide
   M1 Glucuronide [extracellular space] → M1 Glucuronide [cytosol]
   Genes: 1154826.3.1520_58.peg

244. beta-glucuronidase reaction product export Gemfibrozil M1 (4-Ring Hydroxylated Metabolite)
   Gemfibrozil M1 (4-Ring Hydroxylated Metabolite) [cytosol] → Gemfibrozil M1 (4-Ring Hydroxylated Metabolite) [extracellular space]

245. beta-glucuronidase reaction product export Gemfibrozil
   Gemfibrozil [cytosol] → Gemfibrozil [extracellular space]

246. transport of D-Glucuronate glucuronide-thiomethyl-acetaminophen conjugate
   glucuronide-thiomethyl-acetaminophen conjugate [extracellular space] → glucuronide-thiomethyl-acetaminophen conjugate [cytosol]
   Genes: 1154826.3.1520_58.peg

247. H2O Transport via Diffusion
   H2O [extracellular space] ⇌ H2O [cytosol]
   MetaNetX MNXR98641

248. Heme transport via ABC system, EC 3.6.3.41
   ATP [cytosol] + H2O [cytosol] + Protoheme [extracellular space] → ADP [cytosol] + H+ [cytosol] + Protoheme [cytosol] + phosphate [cytosol]
   MetaNetX MNXR76153

249. Transport of L-Histidine by Y+ Transporter
   L-histidine [cytosol] ⇌ L-histidine [extracellular space]
   Genes: 1154826.3.643_16.peg

250. Hydroxymethylpyrimidine transport via ABC
   4-Amino-5-hydroxymethyl-2-methylpyrimidine [extracellular space] + ATP [cytosol] + H2O [cytosol] → 4-Amino-5-hydroxymethyl-2-methylpyrimidine [cytosol] + ADP [cytosol] + H+ [cytosol] + phosphate [cytosol]
   Genes: 1154826.3.1152_28.peg or 1154826.3.1153_29.peg or 1154826.3.1154_26.peg

251. transport of D-Glucuronate Hesperetin 3 7-Diglucuronide
   Hesperetin 3,7-Diglucuronide [extracellular space] → Hesperetin 3,7-Diglucuronide [cytosol]
   Genes: 1154826.3.1520_58.peg

252. transport of D-Glucuronate Hesperetin 3-O-Glucuronide 7-Sulfate
   Hesperetin 3-O-Glucuronide 7-Sulfate [extracellular space] → Hesperetin 3-O-Glucuronide 7-Sulfate [cytosol]
   Genes: 1154826.3.1520_58.peg

253. beta-glucuronidase reaction product export Hesperetin 3-O-Sulfate
   Hesperetin 3-O-Sulfate [cytosol] → Hesperetin 3-O-Sulfate [extracellular space]

254. transport of D-Glucuronate Hesperetin 7-O-Glucuronide 3-Sulfate
   Hesperetin 7-O-Glucuronide 3-Sulfate [extracellular space] → Hesperetin 7-O-Glucuronide 3-Sulfate [cytosol]
   Genes: 1154826.3.1520_58.peg

255. beta-glucuronidase reaction product export Hesperetin 7-O-Sulfate
   Hesperetin 7-O-Sulfate [cytosol] → Hesperetin 7-O-Sulfate [extracellular space]

256. beta-glucuronidase reaction product export Hesperetin
   Hesperetin [cytosol] → Hesperetin [extracellular space]

257. transport of D-Glucuronate ibuprofen acyl glucuronide
   ibuprofen acyl glucuronide [extracellular space] → ibuprofen acyl glucuronide [cytosol]
   Genes: 1154826.3.1520_58.peg

258. beta-glucuronidase reaction product export ibuprofen-S
   ibuprofen-S [cytosol] → ibuprofen-S [extracellular space]

259. L-isoleucine transport via ABC system
   ATP [cytosol] + H2O [cytosol] + L-isoleucine [extracellular space] → ADP [cytosol] + H+ [cytosol] + L-isoleucine [cytosol] + phosphate [cytosol]
   Genes: 1154826.3.1198_24.peg or 1154826.3.1199_25.peg or 1154826.3.1200_26.peg or 1154826.3.1201_23.peg or 1154826.3.1202_22.peg
   MetaNetX MNXR3094

260. Transport of L-Isoleucine  via Diffusion
   L-isoleucine [extracellular space] ⇌ L-isoleucine [cytosol]
   Genes: 1154826.3.283_29.peg
   MetaNetX MNXR100824

261. L isoleucine transport in via proton symport
   H+ [extracellular space] + L-isoleucine [extracellular space] → H+ [cytosol] + L-isoleucine [cytosol]
   Genes: SAG0097_RS117560 or SAG0097_RS115410

262. Transport of L-Isoleucine  via Sodium Symport
   L-isoleucine [extracellular space] + Sodium [extracellular space] → L-isoleucine [cytosol] + Sodium [cytosol]
   Genes: 1154826.3.1253_27.peg
   MetaNetX MNXR100823

263. transport of D-Glucuronate Indomethacin Glucuronide
   Indomethacin Glucuronide [extracellular space] → Indomethacin Glucuronide [cytosol]
   Genes: 1154826.3.1520_58.peg

264. beta-glucuronidase reaction product export Indomethacin
   Indomethacin [cytosol] → Indomethacin [extracellular space]

265. transport of D-Glucuronate Indanyl Glucuronide M1
   Indanyl Glucuronide M1 [extracellular space] → Indanyl Glucuronide M1 [cytosol]
   Genes: 1154826.3.1520_58.peg

266. beta-glucuronidase reaction product export Indinavir
   Indinavir [cytosol] → Indinavir [extracellular space]

267. transport of D-Glucuronate Isosorbide 5-Mononitrate 2-Beta-D-Glucuronide
   Isosorbide 5-Mononitrate 2-Beta-D-Glucuronide [extracellular space] → Isosorbide 5-Mononitrate 2-Beta-D-Glucuronide [cytosol]
   Genes: 1154826.3.1520_58.peg

268. beta-glucuronidase reaction product export Isosorbide 5-Mononitrate
   Isosorbide 5-Mononitrate [cytosol] → Isosorbide 5-Mononitrate [extracellular space]

269. transport of D-Glucuronate Ketoprofen Glucuronide
   Ketoprofen Glucuronide [extracellular space] → Ketoprofen Glucuronide [cytosol]
   Genes: 1154826.3.1520_58.peg

270. beta-glucuronidase reaction product export Ketoprofen (2-(3-Benzoylphenyl)Propionic Acid)
   Ketoprofen (2-(3-Benzoylphenyl)Propionic Acid) [cytosol] → Ketoprofen (2-(3-Benzoylphenyl)Propionic Acid) [extracellular space]

271. L-leucine transport via ABC system
   ATP [cytosol] + H2O [cytosol] + L-leucine [extracellular space] → ADP [cytosol] + H+ [cytosol] + L-leucine [cytosol] + phosphate [cytosol]
   Genes: 1154826.3.1198_24.peg or 1154826.3.1199_25.peg or 1154826.3.1200_26.peg or 1154826.3.1201_23.peg or 1154826.3.1202_22.peg
   MetaNetX MNXR3222

272. L-leucine reversible transport via proton symport
   H+ [extracellular space] + L-leucine [extracellular space] ⇌ H+ [cytosol] + L-leucine [cytosol]
   Genes: SAG0097_RS117560 or SAG0097_RS115410
   MetaNetX MNXR3223

273. Transport of L-Leucine via Sodium Symport
   L-leucine [extracellular space] + Sodium [extracellular space] → L-leucine [cytosol] + Sodium [cytosol]
   Genes: 1154826.3.1253_27.peg
   MetaNetX MNXR101056

274. beta-glucuronidase reaction product export Losartan-E3174/ losartan-M6
   Losartan-E3174/ losartan-M6 [cytosol] → Losartan-E3174/ losartan-M6 [extracellular space]

275. transport of D-Glucuronate Losartan-N1-glucuronide
   Losartan-N1-glucuronide [extracellular space] → Losartan-N1-glucuronide [cytosol]
   Genes: 1154826.3.1520_58.peg

276. transport of D-Glucuronate Losartan-M4 (glucuronide derivative)
   Losartan-M4 (glucuronide derivative) [extracellular space] → Losartan-M4 (glucuronide derivative) [cytosol]
   Genes: 1154826.3.1520_58.peg

277. transport of D-Glucuronate Losartan-N2-glucuronide / Losartan-M7
   Losartan-N2-glucuronide / Losartan-M7 [extracellular space] → Losartan-N2-glucuronide / Losartan-M7 [cytosol]
   Genes: 1154826.3.1520_58.peg

278. beta-glucuronidase reaction product export Losartan
   Losartan [cytosol] → Losartan [extracellular space]

279. L-lysine reversible transport via proton symport
   H+ [extracellular space] + L-lysine [extracellular space] ⇌ H+ [cytosol] + L-lysine [cytosol]
   Genes: 1154826.3.1816_25.peg
   MetaNetX MNXR3355

280. L-Lactate Reversible Transport via Proton Symport
   H+ [extracellular space] + L-lactate [extracellular space] ⇌ H+ [cytosol] + L-lactate [cytosol]
   MetaNetX MNXR101277

281. maltohexaose transport via ABC system
   ATP [cytosol] + H2O [cytosol] + Maltohexaose [extracellular space] → ADP [cytosol] + H+ [cytosol] + Maltohexaose [cytosol] + phosphate [cytosol]
   Genes: SAG0097_RS118635 or SAG0097_RS118630 or SAG0097_RS118640
   MetaNetX MNXR55687

282. Maltotriose transport via ABC system, EC 3.6.3
   ATP [cytosol] + H2O [cytosol] + maltotriose [extracellular space] → ADP [cytosol] + H+ [cytosol] + maltotriose [cytosol] + phosphate [cytosol]
   Genes: SAG0097_RS118635 and unknown gene and SAG0097_RS118630 and SAG0097_RS118640
   MetaNetX MNXR55689

283. maltose transport via ABC system, EC 3.6.3.19
   ATP [cytosol] + H2O [cytosol] + Maltose [extracellular space] → ADP [cytosol] + H+ [cytosol] + Maltose [cytosol] + phosphate [cytosol]
   Genes: SAG0097_RS111800 or (SAG0097_RS118635 and SAG0097_RS118630 and SAG0097_RS118640)
   MetaNetX MNXR3403

284. maltose transport via PEP:Pyr PTS
   Maltose [extracellular space] + Phosphoenolpyruvate [cytosol] → Maltose 6-phosphate [cytosol] + Pyruvate [cytosol]
   Genes: unknown gene and SAG0097_RS111635 and SAG0097_RS116555 and SAG0097_RS111635
   MetaNetX MNXR3404

285. D-mannose transport via PEP:Pyr PTS
   D-Mannose [extracellular space] + Phosphoenolpyruvate [cytosol] → D-Mannose 6-phosphate [cytosol] + Pyruvate [cytosol]
   Genes: (SAG0097_RS115725 or SAG0097_RS111685) or (SAG0097_RS115730 and SAG0097_RS115735 and SAG0097_RS116555 and SAG0097_RS115735 and unknown gene)
   MetaNetX MNXR3429

286. transport of D-Glucuronate Midazolam-glucuronide
   Midazolam-Glucuronide [extracellular space] → Midazolam-Glucuronide [cytosol]
   Genes: 1154826.3.1520_58.peg

287. transport of D-Glucuronate Midazolam Glucuronide
   Midazolam Glucuronide [extracellular space] → Midazolam Glucuronide [cytosol]
   Genes: 1154826.3.1520_58.peg

288. beta-glucuronidase reaction product export Midazolam
   Midazolam [cytosol] → Midazolam [extracellular space]

289. L-methionyl-L-alanine transport via ABC system
   ATP [cytosol] + H2O [cytosol] + L-methionyl-L-alanine [extracellular space] → ADP [cytosol] + H+ [cytosol] + L-methionyl-L-alanine [cytosol] + phosphate [cytosol]
   Genes: SAG0097_RS119765 or (SAG0097_RS119775 or SAG0097_RS0111085) or (SAG0097_RS119770 or SAG0097_RS118320) or (SAG0097_RS112740 or SAG0097_RS119785)
   MetaNetX MNXR79907

290. D-methionine transport via ABC system
   ATP [cytosol] + H2O [cytosol] + D-Methionine [extracellular space] → ADP [cytosol] + H+ [cytosol] + D-Methionine [cytosol] + phosphate [cytosol]
   Genes: (SAG0097_RS112390 or SAG0097_RS116775) and (SAG0097_RS112405 or SAG0097_RS116770 or QOR44_RS03705 or SAG0097_RS112700) and unknown gene
   MetaNetX MNXR3489

291. L-methionine S-oxide transport via ABC system
   ATP [cytosol] + H2O [cytosol] + L-Methionine Sulfoxide [extracellular space] → ADP [cytosol] + H+ [cytosol] + L-Methionine Sulfoxide [cytosol] + phosphate [cytosol]
   Genes: unknown gene and (QOR44_RS03705 or SAG0097_RS116770 or SAG0097_RS112405 or SAG0097_RS112700) and (SAG0097_RS116775 or SAG0097_RS112390)
   MetaNetX MNXR3496

292. L-methionine R-oxide transport via ABC system
   ATP [cytosol] + H2O [cytosol] + L-methionine-R-sulfoxide [extracellular space] → ADP [cytosol] + H+ [cytosol] + L-methionine-R-sulfoxide [cytosol] + phosphate [cytosol]
   Genes: (SAG0097_RS112700 or QOR44_RS03705 or SAG0097_RS112405 or SAG0097_RS116770) and unknown gene and (SAG0097_RS112390 or SAG0097_RS116775)
   MetaNetX MNXR27805

293. L-methionine transport via ABC system
   ATP [cytosol] + H2O [cytosol] + L-methionine [extracellular space] → ADP [cytosol] + H+ [cytosol] + L-methionine [cytosol] + phosphate [cytosol]
   Genes: 1154826.3.1249_28.peg or 1154826.3.1250_27.peg or 1154826.3.1251_26.peg or 1154826.3.1410_23.peg or 1154826.3.1592_23.peg or 1154826.3.1803_25.peg or 1154826.3.982_24.peg or 1154826.3.983_25.peg
   MetaNetX MNXR3503

294. transport of D-Glucuronate Misonidazole Glucuronide
   Misonidazole Glucuronide [extracellular space] → Misonidazole Glucuronide [cytosol]
   Genes: 1154826.3.1520_58.peg

295. beta-glucuronidase reaction product export Misonidazole
   Misonidazole [cytosol] → Misonidazole [extracellular space]

296. Menaquinone secretion (menaquinone 7)
   Menaquinone 7 [extracellular space] → Menaquinone 7 [cytosol]
   MetaNetX MNXR80882

297. mannitol transport via PEP:Pyr PTS
   D-Mannitol [extracellular space] + Phosphoenolpyruvate [cytosol] → D-Mannitol 1-phosphate [cytosol] + Pyruvate [cytosol]
   Genes: unknown gene and SAG0097_RS116555 and unknown genes
   MetaNetX MNXR38088

298. manganese transport via ABC system, EC 3.6.3.35
   ATP [cytosol] + H2O [cytosol] + Mn2+ [extracellular space] → ADP [cytosol] + H+ [cytosol] + Mn2+ [cytosol] + phosphate [cytosol]
   Genes: unknown gene and SAG0097_RS118250 and SAG0097_RS118260 and SAG0097_RS118255
   MetaNetX MNXR19986

299. manganese transport in via proton symport
   H+ [extracellular space] + Mn2+ [extracellular space] → H+ [cytosol] + Mn2+ [cytosol]
   Genes: SAG0097_RS121405
   MetaNetX MNXR69476

300. transport of D-Glucuronate Morphine 3-Glucuronide
   Morphine 3-Glucuronide [extracellular space] → Morphine 3-Glucuronide [cytosol]
   Genes: 1154826.3.1520_58.peg

301. transport of D-Glucuronate Morphine 6-Glucuronide
   Morphine 6-Glucuronide [extracellular space] → Morphine 6-Glucuronide [cytosol]
   Genes: 1154826.3.1520_58.peg

302. beta-glucuronidase reaction product export Morphine
   Morphine [cytosol] → Morphine [extracellular space]

303. transport of D-Glucuronate Metronidazole Beta-D-Glucuronide
   Metronidazole Beta-D-Glucuronide [extracellular space] → Metronidazole Beta-D-Glucuronide [cytosol]
   Genes: 1154826.3.1520_58.peg

Subsystem: Transport, extracellular